Glycine, serine and threonine metabolism in an organism or community that the file does not name
Subsystem of MYb121 (Mvgnu/glyclact), a genome-scale metabolic model of an organism or community that the file does not name. It holds 5 reactions and 4 genes.
The model file names no subsystems; reactions are grouped by the subsystem or pathway that their identifiers have in BiGG, VMH, KEGG or MetaCyc, so a group may be only a fragment of its pathway.

- Glycine + H+ + Succinyl-CoA <-> 5-Amino-4-oxopentanoate + CO2 + CoA in the cytosol. ALAS, no gene assigned.
- Betaine aldehyde + FAD + H2O -> FADH2 + Glycine betaine + H+ in the cytosol. BEF, encoded by IDEJOOOH_00356.
- Betaine aldehyde + H2O + NAD+ -> Glycine betaine + 2 H+ + NADH in the cytosol. Betaine-aldehyde dehydrogenase (EC 1.2.1.8), encoded by IDEJOOOH_00357.
- L-2,4-Diaminobutanoate + 2-Oxoglutarate + H+ -> L-Aspartate 4-semialdehyde + L-Glutamate in the cytosol. DABAAT (EC 2.6.1.76), encoded by IDEJOOOH_00084.
- L-Serine <-> D-Serine in the cytosol. Serine racemase (EC 5.1.1.10, 5.1.1.18), encoded by IDEJOOOH_02515.

Genes: IDEJOOOH_00356, IDEJOOOH_00357, IDEJOOOH_00084, IDEJOOOH_02515